A KEGG organism pathway
Organism: Neorhizobium galegae bv. orientalis HAMBI 540 (Prokaryotes > Bacteria > Alphaproteobacteria > Neorhizobium)
Projected from a reference pathway through KEGG orthologs, so not all of it need apply to this organism.

## Reaction sequence 1
1. 3-Phospho-D-glycerate => 3-Phosphonooxypyruvate. 3-Phospho-D-glycerate + NAD+ <=> 3-Phosphonooxypyruvate + NADH + H+ (R01513, EC 1.1.1.95). Catalysed by D-3-phosphoglycerate dehydrogenase / 2-oxoglutarate reductase: RG540_CH29760.
2. 3-Phosphonooxypyruvate => O-Phospho-L-serine. O-Phospho-L-serine + 2-Oxoglutarate <=> 3-Phosphonooxypyruvate + L-Glutamate (R04173, EC 2.6.1.52). Catalysed by phosphoserine aminotransferase: RG540_CH29770.
3. O-Phospho-L-serine => L-Serine. O-Phospho-L-serine + H2O <=> L-Serine + Orthophosphate (R00582, EC 3.1.3.3). Catalysed by phosphoserine phosphatase: serB (RG540_CH21250).

## Reaction sequence 2 (genes listed for only part of it)
1. Glycine => L-Serine. 5,10-Methylenetetrahydrofolate + Glycine + H2O <=> Tetrahydrofolate + L-Serine (R00945, EC 2.1.2.1). Catalysed by glycine hydroxymethyltransferase: RG540_CH11270.
2. L-Serine => Hydroxypyruvate. Reaction R00588. No gene is listed for this step.
3. Hydroxypyruvate => D-Glycerate. D-Glycerate + NAD+ <=> Hydroxypyruvate + NADH + H+ (R01388, EC 1.1.1.29). Catalysed by glycerate dehydrogenase: RG540_CH00930.
4. D-Glycerate => 2-Phospho-D-glycerate. D-Glycerate + ATP <=> 2-Phospho-D-glycerate + ADP (R08572, EC 2.7.1.165). Catalysed by glycerate 2-kinase: RG540_PA00700.
5. 2-Phospho-D-glycerate <=> Phosphoenolpyruvate. 2-Phospho-D-glycerate <=> Phosphoenolpyruvate + H2O (R00658, EC 4.2.1.11). Catalysed by enolase 1/2/3: RG540_CH15960.
6. Phosphoenolpyruvate => Oxaloacetate. Reaction R00345. No gene is listed for this step.
7. Oxaloacetate => (S)-Malate. (S)-Malate + NAD+ <=> Oxaloacetate + NADH + H+ (R00342, EC 1.1.1.37). Catalysed by malate dehydrogenase: RG540_CH36730.
8. (S)-Malate => L-Malyl-CoA. Reaction R01256. No gene is listed for this step.
9. L-Malyl-CoA => Glyoxylate. Reaction R00473. No gene is listed for this step.
10. Glyoxylate => Glycine. Reaction R00588. No gene is listed for this step.

## Further reactions
Acetate <=> Acetyl phosphate. ATP + Acetate <=> ADP + Acetyl phosphate (R00315, EC 2.7.2.1). Catalysed by acetate kinase: RG540_CH02800.
Acetyl phosphate <=> Acetyl-CoA. Acetyl-CoA + Orthophosphate <=> CoA + Acetyl phosphate (R00230, EC 2.3.1.8). Catalysed by phosphate acetyltransferase: RG540_CH02820.
Acetate <=> Acetyl-CoA. ATP + Acetate + CoA <=> AMP + Diphosphate + Acetyl-CoA (R00235, EC 6.2.1.1). Catalysed by acetyl-CoA synthetase: RG540_CH03840, RG540_CH40260.
(2R)-3-Sulfolactate => 3-Sulfopyruvate. (2R)-3-Sulfolactate + NAD+ <=> 3-Sulfopyruvate + NADH + H+ (R07136, EC 1.1.1.37). Catalysed by malate dehydrogenase: RG540_CH36730.
Trimethylamine => 2-(Methylthio)ethanesulfonate. Trimethylamine + Coenzyme M <=> 2-(Methylthio)ethanesulfonate + Dimethylamine (R09124, EC 2.1.1.250). Catalysed by trimethylamine---corrinoid protein Co-methyltransferase: RG540_CH20340, RG540_PA12510.
Glycerone phosphate <=> D-Fructose 1,6-bisphosphate. D-Fructose 1,6-bisphosphate <=> Glycerone phosphate + D-Glyceraldehyde 3-phosphate (R01068, EC 4.1.2.13). Catalysed by fructose-bisphosphate aldolase, class I: RG540_CH30280.
L-Serine => 5,10-Methylenetetrahydromethanopterin. L-Serine + 5,6,7,8-Tetrahydromethanopterin <=> 5,10-Methylenetetrahydromethanopterin + Glycine + H2O (R09099, EC 2.1.2.1). Catalysed by glycine hydroxymethyltransferase: RG540_CH11270.
2-Phospho-D-glycerate <=> 3-Phospho-D-glycerate (R01518, EC 5.4.2.11). Catalysed by 2,3-bisphosphoglycerate-dependent phosphoglycerate mutase: RG540_CH43390.
Formate => CO2. Formate + NAD+ <=> H+ + CO2 + NADH (R00519, EC 1.17.1.9). Catalysed by formate dehydrogenase major subunit: RG540_CH36470; formate dehydrogenase iron-sulfur subunit: RG540_CH36480; formate dehydrogenase subunit delta: RG540_CH36450; formate dehydrogenase subunit gamma: RG540_CH36490.
S-(Hydroxymethyl)glutathione => S-Formylglutathione. S-(Hydroxymethyl)glutathione + NAD+ <=> S-Formylglutathione + NADH + H+ (R06983, EC 1.1.1.284). Catalysed by S-(hydroxymethyl)glutathione dehydrogenase / alcohol dehydrogenase: RG540_CH18970.
S-Formylglutathione => Formate. S-Formylglutathione + H2O <=> Formate + Glutathione (R00527, EC 3.1.2.12). Catalysed by S-formylglutathione hydrolase: RG540_CH19010.
N-Methyl-L-glutamate => Formaldehyde. N-Methyl-L-glutamate + Acceptor + H2O <=> L-Glutamate + Formaldehyde + Reduced acceptor (R00609, EC 1.5.99.5). Catalysed by methylglutamate dehydrogenase subunit A: RG540_CH28230; methylglutamate dehydrogenase subunit B: RG540_CH28220; methylglutamate dehydrogenase subunit C: RG540_CH28210; methylglutamate dehydrogenase subunit D: RG540_CH28200.

## Compounds on the reference map, across all species
CO2; Pyruvate; Acetyl-CoA; Acetate; Oxaloacetate; Glycine; Glyoxylate; Formate; L-Serine; Formaldehyde; Phosphoenolpyruvate; L-Tyrosine; D-Fructose 6-phosphate; Tetrahydrofolate; Glycerone phosphate; D-Glyceraldehyde 3-phosphate; Methanol; 5,10-Methylenetetrahydrofolate; (S)-Malate; Hydroxypyruvate; Glycerone; 3-Phospho-D-glycerate; D-Ribulose 5-phosphate; Methylamine; Acetyl phosphate; D-Xylulose 5-phosphate; CO; D-Glycerate; 2-Oxoadipate; D-Fructose 1,6-bisphosphate; Tyramine; Dimethylamine; Trimethylamine; Sulfoacetaldehyde; 2-Phospho-D-glycerate; Methanofuran; Coenzyme F420; Formylmethanofuran; O-Phospho-L-serine; S-Formylglutathione; N-Methyl-L-glutamate; Reduced coenzyme F420; Trimethylamine N-oxide; 5,6,7,8-Tetrahydromethanopterin; 5-Formyl-5,6,7,8-tetrahydromethanopterin; Methane; 3-Phosphonooxypyruvate; Coenzyme M; 2-(Methylthio)ethanesulfonate; 5,10-Methenyltetrahydromethanopterin; L-Malyl-CoA; 5,10-Methylenetetrahydromethanopterin; 5-Methyl-5,6,7,8-tetrahydromethanopterin; Coenzyme B; 5-Amino-6-(1-D-ribitylamino)uracil; Coenzyme M 7-mercaptoheptanoylthreonine-phosphate heterodisulfide; 3-Sulfopyruvate; D-arabino-Hex-3-ulose 6-phosphate; (2R)-O-Phospho-3-sulfolactate; (2R)-3-Sulfolactate; S-(Hydroxymethyl)glutathione; (R)-(Homo)2-citrate; 2-Oxopimelate; 2-Oxosuberate; 7-Oxoheptanoic acid; 7-Mercaptoheptanoic acid; 7-Mercaptoheptanoylthreonine; (-)-threo-Iso(homo)2-citrate; (R)-(Homo)3-citrate; (-)-threo-Iso(homo)3-citrate; 5-Methyl-H4SPT; Tetrahydrosarcinapterin; Coenzyme F420-3; Coenzyme F420-1; Coenzyme F420-0; 7,8-Didemethyl-8-hydroxy-5-deazariboflavin; (2S)-Lactyl-2-diphospho-5'-guanosine; (2S)-2-Phospholactate; cis-(Homo)2-aconitate; cis-(Homo)3-aconitate; gamma-Glutamyltyramine; (5-Formylfuran-3-yl)methyl phosphate; [5-(Aminomethyl)furan-3-yl]methyl phosphate; [5-(Aminomethyl)furan-3-yl]methyl diphosphate; (4-{4-[2-(gamma-L-Glutamylamino)ethyl]phenoxymethyl}furan-2-yl)methanamine; 5-Amino-5-(4-hydroxybenzyl)-6-(D-ribitylimino)-5,6-dihydrouracil; Dehydro coenzyme F420-0; Enolpyruvoyl-2-diphospho-5'-guanosine

The pathway described above: Methane metabolism - Neorhizobium galegae bv. orientalis HAMBI 540
KEGG pathway ngg00680
Class: Metabolism > Energy metabolism

Methane is metabolized principally by methanotrophs and methanogens in the global carbon cycle. Methanotrophs consume methane as the only source of carbon, while methanogens produce methane as a metabolic byproduct. Methylotrophs, which are microorganisms that can obtain energy for growth by oxidizing one-carbon compounds, such as methanol and methane, are situated between methanotrophs and methanogens. Methanogens can obtain energy for growth by converting a limited number of substrates to methane under anaerobic conditions. Three types of methanogenic pathways are known: CO2 to methane, methanol to methane, and acetate to methane. Methanogens use 2-mercaptoethanesulfonate (CoM; coenzyme M) as the terminal methyl carrier in methanogenesis and have four enzymes for CoM biosynthesis. Coenzyme B-Coenzyme M heterodisulfide reductase (Hdr), requiring for the final reaction steps of methanogenic pathway, is divided into two types: cytoplasmic HdrABC in most methanogens and membrane-bound HdrED in Methanosarcina species. In methanotrophs and methyltrophs methane is oxidized to form formaldehyde, which is at the diverging point for further oxidation to CO2 for energy source and assimilation for biosynthesis. There are three pathways that convert formaldehyde to C2 or C3 compounds: serine pathway, ribulose monophosphate pathway, and xylulose monophosphate pathway. The first two pathways are found in prokaryotes and the third is found in yeast. As a special case of methylotrophs, various amines can be used as carbon sources in trimethylamine metabolism.

## Modules complete in this genome
Serine biosynthesis, glycerate-3P => serine (M00020)

## Related pathways
Glycolysis / Gluconeogenesis; Pentose phosphate pathway; Glycine, serine and threonine metabolism; Lysine biosynthesis; Glyoxylate and dicarboxylate metabolism; Riboflavin metabolism; Folate biosynthesis; Nitrogen metabolism; Sulfur metabolism
